Path2Models BMID000000140342: Aminobenzoate degradation
Organism: Corynebacterium resistens (strain DSM 45100 / JCM 12819 / GTC 2026)
3 reactions and 7 genes.
The model assigns no subsystems; reactions are grouped by the KEGG pathway of their KEGG reaction, so a group may be only a fragment of its pathway. Arrows are two-way because the pipeline did not curate directions.

1. (S)-3-Hydroxybutanoyl-CoA hydro-lyase, EC 4.2.1.-, 4.2.1.116, 4.2.1.17, 4.2.1.55
   H2O + crotonoyl-CoA(4-) <-> (S)-3-hydroxybutanoyl-CoA(4-)  (intracellular)
   Genes: CRES_0096 or CRES_0343 or CRES_0562 or MetaCyc_GIVW_1712_MONOMER
   KEGG R03026

2. 4-Nitrophenyl phosphate phosphohydrolase, EC 3.1.3.1, 3.1.3.2, 3.1.3.41
   H2O + 4-nitrophenyl phosphate <-> H(+) + 4-nitrophenolate + phosphate  (intracellular)
   Genes: CRES_0471 or CRES_0505
   KEGG R03024

3. Acylamide aminohydrolase, EC 3.5.1.13, 3.5.1.4, 3.5.5.1
   H2O + benzamide <-> NH4(+) + benzoate  (intracellular)
   Genes: CRES_1003
   KEGG R05590

Genes: CRES_0096, CRES_0343, CRES_0562, MetaCyc_GIVW_1712_MONOMER, CRES_0471, CRES_0505, CRES_1003